# Metabolic pathways - Poseidonibacter lekithochrous (part 5 of 7)
KEGG pathway alk01100
Organism: Poseidonibacter lekithochrous (Prokaryotes > Bacteria > Campylobacterota > Poseidonibacter)
Projected from a reference pathway through KEGG orthologs, so not all of it need apply to this organism.

Assimilatory sulfate reduction, sulfate => H2S (module M00176, partly present)
Step 3: 3'-Phosphoadenylyl sulfate <=> Sulfite. Thioredoxin + 3'-Phosphoadenylyl sulfate <=> Thioredoxin disulfide + Sulfite + Adenosine 3',5'-bisphosphate (R02021, EC 1.8.4.8). Catalysed by phosphoadenosine phosphosulfate reductase: cysH (ALEK_3418).
Step 4: Sulfite <=> Hydrogen sulfide. Hydrogen sulfide + 6 Oxidized ferredoxin + 3 H2O <=> Sulfite + 6 Reduced ferredoxin + 6 H+ (R00859, EC 1.8.7.1). Catalysed by sulfite reductase (ferredoxin): ALEK_2560, ALEK_2986, cysI (ALEK_3421).

Isoleucine biosynthesis, pyruvate => 2-oxobutanoate (module M00535, partly present)
Step 1: Pyruvate <=> (R)-2-Methylmalate. Reaction R07399. No gene is listed for this step.
Step 2: (R)-2-Methylmalate <=> 2-Methylmaleate. (R)-2-Methylmalate <=> 2-Methylmaleate + H2O (R03896, EC 4.2.1.35). Catalysed by 3-isopropylmalate/(R)-2-methylmalate dehydratase large subunit: leuC; 3-isopropylmalate/(R)-2-methylmalate dehydratase small subunit: leuD.
Step 3: 2-Methylmaleate <=> D-erythro-3-Methylmalate. 2-Methylmaleate + H2O <=> D-erythro-3-Methylmalate (R03898, EC 4.2.1.35). Catalysed by 3-isopropylmalate/(R)-2-methylmalate dehydratase large subunit: leuC; 3-isopropylmalate/(R)-2-methylmalate dehydratase small subunit: leuD.
Step 4: D-erythro-3-Methylmalate <=> 2-Oxobutanoate. 2-Oxobutanoate + CO2 + NADH + H+ <=> D-erythro-3-Methylmalate + NAD+ (R00994, EC 1.1.1.85). Catalysed by 3-isopropylmalate dehydrogenase: ALEK_0358, leuB.

dTDP-L-Rha biosynthesis, Glc-1P => dTDP-L-Rha (module M00793, partly present)
Step 1: D-Glucose 1-phosphate <=> dTDP-glucose. dTTP + D-Glucose 1-phosphate <=> Diphosphate + dTDP-glucose (R02328, EC 2.7.7.24). Catalysed by glucose-1-phosphate thymidylyltransferase: ALEK_2541.
Step 2: dTDP-glucose <=> dTDP-4-oxo-6-deoxy-D-glucose. dTDP-glucose <=> dTDP-4-oxo-6-deoxy-D-glucose + H2O (R06513, EC 4.2.1.46). Catalysed by dTDP-glucose 4,6-dehydratase: ALEK_2540.
Step 3: dTDP-4-oxo-6-deoxy-D-glucose <=> dTDP-4-dehydro-beta-L-rhamnose. Reaction R06514. No gene is listed for this step.
Step 4: dTDP-4-dehydro-beta-L-rhamnose <=> dTDP-L-rhamnose. dTDP-L-rhamnose + NADP+ <=> dTDP-4-dehydro-beta-L-rhamnose + NADPH + H+ (R02777, EC 1.1.1.133). Catalysed by dTDP-4-dehydrorhamnose reductase: ALEK_3283.

Serine biosynthesis, glycerate-3P => serine (module M00020, partly present)
Step 1: 3-Phospho-D-glycerate <=> 3-Phosphonooxypyruvate. 3-Phospho-D-glycerate + NAD+ <=> 3-Phosphonooxypyruvate + NADH + H+ (R01513, EC 1.1.1.95). Catalysed by D-3-phosphoglycerate dehydrogenase / 2-oxoglutarate reductase: serA (ALEK_0439).
Step 2: 3-Phosphonooxypyruvate <=> O-Phospho-L-serine. Reaction R04173. No gene is listed for this step.
Step 3: O-Phospho-L-serine <=> L-Serine. O-Phospho-L-serine + H2O <=> L-Serine + Orthophosphate (R00582, EC 3.1.3.3). Catalysed by phosphoserine phosphatase: serB (ALEK_3128).

UDP-Glc biosynthesis, Glc => UDP-Glc (module M00549, partly present)
Step 1: alpha-D-Glucose <=> alpha-D-Glucose 6-phosphate. Reaction R01786 or R02189. No gene is listed for this step.
Step 2: alpha-D-Glucose 6-phosphate <=> D-Glucose 1-phosphate. D-Glucose 1-phosphate <=> alpha-D-Glucose 6-phosphate (R00959, EC 5.4.2.2). Catalysed by phosphoglucomutase: pgmA (ALEK_2794); phosphomannomutase / phosphoglucomutase: ALEK_0034, ALEK_1010.
Step 3: D-Glucose 1-phosphate <=> UDP-glucose. UTP + D-Glucose 1-phosphate <=> Diphosphate + UDP-glucose (R00289, EC 2.7.7.9). Catalysed by UTP--glucose-1-phosphate uridylyltransferase: galU (ALEK_0972); UTP---glucose-1-phosphate uridylyltransferase: ALEK_2349.

CMP-Neu5Ac biosynthesis, bacteria, UDP-GlcNAc => CMP-Neu5Ac (module M00922, partly present)
Step 1: UDP-N-acetyl-alpha-D-glucosamine <=> N-Acetyl-D-mannosamine. UDP-N-acetyl-alpha-D-glucosamine + H2O <=> N-Acetyl-D-mannosamine + UDP (R00414, EC 3.2.1.183). Catalysed by UDP-N-acetylglucosamine 2-epimerase (hydrolysing): ALEK_0979.
Step 2: N-Acetyl-D-mannosamine <=> N-Acetylneuraminate. N-Acetylneuraminate + Orthophosphate <=> N-Acetyl-D-mannosamine + Phosphoenolpyruvate + H2O (R01804, EC 2.5.1.56). Catalysed by N-acetylneuraminate synthase: ALEK_0978.
Step 3: N-Acetylneuraminate <=> CMP-N-acetylneuraminate. Reaction R01117. No gene is listed for this step.

Guanine ribonucleotide degradation, GMP => Urate (module M00959, partly present)
Step 1: GMP <=> Guanosine. GMP + H2O <=> Guanosine + Orthophosphate (R01227, EC 3.1.3.5). Catalysed by 5'/3'-nucleotidase: umpG.
Step 2: Guanosine <=> Guanine. Guanosine + Orthophosphate <=> Guanine + alpha-D-Ribose 1-phosphate (R02147, EC 2.4.2.1). Catalysed by purine-nucleoside/S-methyl-5'-thioadenosine phosphorylase / adenosine deaminase: ALEK_1965; purine/pyrimidine-nucleoside phosphorylase: ALEK_1046, ALEK_1571.
Step 3: Guanine <=> Xanthine. Reaction R01676. No gene is listed for this step.
Step 4: Xanthine <=> Urate. Reaction R02103 or R02107. No gene is listed for this step.

GDP-Man biosynthesis, Man => GDP-Man (module M01015, partly present)
Step 1: D-Mannose <=> D-Mannose 6-phosphate. Reaction R01326. No gene is listed for this step.
Step 2: D-Mannose 6-phosphate <=> D-Mannose 1-phosphate (R01818, EC 5.4.2.8). Catalysed by phosphomannomutase / phosphoglucomutase: ALEK_0034, ALEK_1010.
Step 3: D-Mannose 1-phosphate <=> GDP-mannose. GTP + D-Mannose 1-phosphate <=> Diphosphate + GDP-mannose (R00885, EC 2.7.7.13). Catalysed by mannose-1-phosphate guanylyltransferase: ALEK_1009, ALEK_2350.

Further reactions
- 3-Hydroxypropionyl-CoA <=> Propenoyl-CoA. 3-Hydroxypropionyl-CoA <=> Propenoyl-CoA + H2O (R03045, EC 4.2.1.17). Catalysed by 3-hydroxyacyl-CoA dehydrogenase / enoyl-CoA hydratase / 3-hydroxybutyryl-CoA epimerase: fadJ.
- Propenoyl-CoA <=> Propanoyl-CoA. Propanoyl-CoA + NADP+ <=> Propenoyl-CoA + NADPH + H+ (R00919, EC 1.3.1.-). Catalysed by acrylyl-CoA reductase (NADPH): ALEK_0047.
- 3-Oxo-OPC8-CoA <=> OPC6-CoA. OPC6-CoA + Acetyl-CoA <=> CoA + 3-Oxo-OPC8-CoA (R07891, EC 2.3.1.16). Catalysed by acetyl-CoA acyltransferase: fadI.
- 3-Oxo-OPC6-CoA <=> OPC4-CoA. OPC4-CoA + Acetyl-CoA <=> CoA + 3-Oxo-OPC6-CoA (R07895, EC 2.3.1.16). Catalysed by acetyl-CoA acyltransferase: fadI.
- 3-Oxo-OPC4-CoA <=> (+)-7-Isojasmonic acid CoA. (+)-7-Isojasmonic acid CoA + Acetyl-CoA <=> CoA + 3-Oxo-OPC4-CoA (R07899, EC 2.3.1.16). Catalysed by acetyl-CoA acyltransferase: fadI.
- (R)-3-Hydroxybutanoyl-CoA <=> Crotonoyl-CoA. (R)-3-Hydroxybutanoyl-CoA <=> Crotonoyl-CoA + H2O (R03027, EC 4.2.1.55). Catalysed by 3-hydroxybutyryl-CoA dehydratase: ALEK_0061.
- D-Erythrose 4-phosphate + Glycerone phosphate <=> Sedoheptulose 1,7-bisphosphate. Sedoheptulose 1,7-bisphosphate <=> Glycerone phosphate + D-Erythrose 4-phosphate (R01829, EC 4.1.2.13). Catalysed by fructose-bisphosphate aldolase, class II: fbaA.
- L-Methionine <=> S-Adenosyl-L-methionine. Orthophosphate + Diphosphate + S-Adenosyl-L-methionine <=> ATP + L-Methionine + H2O (R00177, EC 2.5.1.6). Catalysed by S-adenosylmethionine synthetase: metK (ALEK_0711).
- 5'-Methylthioadenosine <=> 5-Methylthio-D-ribose. 5'-Methylthioadenosine + H2O <=> Adenine + 5-Methylthio-D-ribose (R01401, EC 3.2.2.9). Catalysed by adenosylhomocysteine/aminodeoxyfutalosine nucleosidase: pfs.
- 5'-Methylthioadenosine <=> S-Methyl-5-thio-D-ribose 1-phosphate. 5'-Methylthioadenosine + Orthophosphate <=> Adenine + S-Methyl-5-thio-D-ribose 1-phosphate (R01402, EC 2.4.2.28). Catalysed by purine-nucleoside/S-methyl-5'-thioadenosine phosphorylase / adenosine deaminase: ALEK_1965.
- trans-Anhydromevalonate 5-phosphate <=> Isopentenyl phosphate. trans-Anhydromevalonate 5-phosphate <=> Isopentenyl phosphate + CO2 (R12895, EC 4.1.1.126). Catalysed by flavin prenyltransferase: ubiX (ALEK_2180).
- (S)-2-Hydroxyglutarate <=> 2-Oxoglutarate. (S)-2-Hydroxyglutarate + Quinone <=> 2-Oxoglutarate + Hydroquinone (R12217, EC 1.1.5.13). Catalysed by (S)-2-hydroxyglutarate dehydrogenase: ALEK_1160.
- 1,4-Dihydroxy-2-naphthoyl-CoA <=> 1,4-Dihydroxy-2-naphthoate. 1,4-Dihydroxy-2-naphthoyl-CoA + H2O <=> 1,4-Dihydroxy-2-naphthoate + CoA (R07262, EC 3.1.2.28). Catalysed by 1,4-dihydroxy-2-naphthoyl-CoA hydrolase: ALEK_0069.
- L-Lysine <=> D-Lysine (R00460, EC 5.1.1.10). Catalysed by amino-acid racemase: ALEK_1671.
- L-2-Aminoadipate 6-semialdehyde <=> L-2-Aminoadipate (R13037). Catalysed by L-aminoadipate-semialdehyde dehydrogenase: ALEK_1473.
- L-2-Aminoadipate <=> 2-Oxoadipate. L-2-Aminoadipate + 2-Oxoglutarate <=> 2-Oxoadipate + L-Glutamate (R01939, EC 2.6.1.39). Catalysed by 2-aminoadipate transaminase: ALEK_2500.
- D-Glycerate <=> 2-Phospho-D-glycerate. D-Glycerate + ATP <=> 2-Phospho-D-glycerate + ADP (R08572, EC 2.7.1.165). Catalysed by glycerate 2-kinase: garK (ALEK_2015).
- alpha-D-Glucose 6-phosphate <=> beta-D-Glucose 6-phosphate (R02739, EC 5.3.1.9). Catalysed by glucose-6-phosphate isomerase: pgi.
- 2-Phosphoglycolate <=> Glycolate. 2-Phosphoglycolate + H2O <=> Glycolate + Orthophosphate (R01334, EC 3.1.3.18). Catalysed by phosphoglycolate phosphatase: ALEK_0221, ALEK_1940, gph (ALEK_3398).
- Glycolate + Oxygen <=> Glyoxylate + Hydrogen peroxide (R00475, EC 1.1.3.15). Catalysed by glycolate dehydrogenase FAD-linked subunit: ALEK_2645; glycolate dehydrogenase iron-sulfur subunit: ALEK_1801.
- Glyoxylate + L-Glutamate <=> 2-Oxoglutarate + Glycine. Glycine + 2-Oxoglutarate <=> Glyoxylate + L-Glutamate (R00372, EC 2.6.1.-). Catalysed by 2-aminoadipate transaminase: ALEK_2500.
- Glyoxylate <=> Glycine. L-Alanine + Glyoxylate <=> Pyruvate + Glycine (R00369, EC 2.6.1.-). Catalysed by 2-aminoadipate transaminase: ALEK_2500.
- Uridine <=> alpha-D-Ribose 1-phosphate. Uridine + Orthophosphate <=> Uracil + alpha-D-Ribose 1-phosphate (R01876, EC 2.4.2.2). Catalysed by purine/pyrimidine-nucleoside phosphorylase: ALEK_1046, ALEK_1571.
- D-Ribulose 1-phosphate <=> Glycerone phosphate. D-Ribulose 1-phosphate <=> Glycerone phosphate + Glycolaldehyde (R12696, EC 4.1.2.17). Catalysed by L-fuculose-phosphate aldolase: ALEK_2079.
- Demethylmenaquinol <=> Menaquinol. Demethylmenaquinol + S-Adenosyl-L-methionine <=> Menaquinol + S-Adenosyl-L-homocysteine (R09736, EC 2.1.1.163). Catalysed by demethylmenaquinone methyltransferase / 2-methoxy-6-polyprenyl-1,4-benzoquinol methylase: ubiE (ALEK_0691).
- 4-Hydroxybenzoate + all-trans-Polyprenyl diphosphate <=> 4-Hydroxy-3-polyprenylbenzoate. all-trans-Polyprenyl diphosphate + 4-Hydroxybenzoate <=> 4-Hydroxy-3-polyprenylbenzoate + Diphosphate (R05000, EC 2.5.1.39). Catalysed by 4-hydroxybenzoate polyprenyltransferase: ubiA (ALEK_0129).
- 4-Hydroxy-3-polyprenylbenzoate <=> 2-Polyprenylphenol. 2-Polyprenylphenol + CO2 <=> 4-Hydroxy-3-polyprenylbenzoate (R04985, EC 4.1.1.98). Catalysed by 4-hydroxy-3-polyprenylbenzoate decarboxylase: menA (ALEK_2963); flavin prenyltransferase: ubiX.
- 2-Methoxy-6-all-trans-polyprenyl-1,4-benzoquinol <=> 5-Methoxy-2-methyl-3-(all-trans-polyprenyl)benzene-1,4-diol. S-Adenosyl-L-methionine + 2-Methoxy-6-all-trans-polyprenyl-1,4-benzoquinol <=> S-Adenosyl-L-homocysteine + 5-Methoxy-2-methyl-3-(all-trans-polyprenyl)benzene-1,4-diol (R09737, EC 2.1.1.201). Catalysed by demethylmenaquinone methyltransferase / 2-methoxy-6-polyprenyl-1,4-benzoquinol methylase: ubiE.
- 2-Hydroxy-6-ketononatrienedioate <=> 2-Hydroxy-2,4-pentadienoate. 2-Hydroxy-6-ketononatrienedioate + H2O <=> 2-Hydroxy-2,4-pentadienoate + Fumarate (R06789, EC 3.7.1.14). Catalysed by 2-hydroxy-6-oxonona-2,4-dienedioate hydrolase: ALEK_2904.
- 5-Carboxy-2-pentenoyl-CoA <=> (3S)-3-Hydroxyadipyl-CoA. 5-Carboxy-2-pentenoyl-CoA + H2O <=> (3S)-3-Hydroxyadipyl-CoA (R06942, EC 4.2.1.17). Catalysed by 3-hydroxyacyl-CoA dehydrogenase / enoyl-CoA hydratase / 3-hydroxybutyryl-CoA epimerase: fadJ.
- (3S)-3-Hydroxyadipyl-CoA <=> 3-Oxoadipyl-CoA. (3S)-3-Hydroxyadipyl-CoA + NAD+ <=> 3-Oxoadipyl-CoA + NADH + H+ (R06941, EC 1.1.1.157, 1.1.1.35). Catalysed by 3-hydroxybutyryl-CoA dehydrogenase: ALEK_0068; 3-hydroxyacyl-CoA dehydrogenase / enoyl-CoA hydratase / 3-hydroxybutyryl-CoA epimerase: fadJ.
- 3-Oxoadipyl-CoA <=> Succinyl-CoA. Succinyl-CoA + Acetyl-CoA <=> CoA + 3-Oxoadipyl-CoA (R00829, EC 2.3.1.16). Catalysed by acetyl-CoA acyltransferase: fadI.
- 3,4-Dihydroxy-L-phenylalanine <=> 4,5-seco-Dopa. 3,4-Dihydroxy-L-phenylalanine + Oxygen <=> 4,5-seco-Dopa (R08836, EC 1.13.11.-). Catalysed by 4,5-DOPA dioxygenase extradiol: ALEK_0145.
- Coproporphyrin III <=> Fe-coproporphyrin III. Fe-coproporphyrin III + 2 H+ <=> Coproporphyrin III + Fe2+ (R11329, EC 4.99.1.9). Catalysed by protoporphyrin/coproporphyrin ferrochelatase: hemH1, hemH2.
- L-Leucine <=> 4-Methyl-2-oxopentanoate. L-Leucine + 2-Oxoglutarate <=> 4-Methyl-2-oxopentanoate + L-Glutamate (R01090, EC 2.6.1.42). Catalysed by branched-chain amino acid aminotransferase: ilvE.
- Oxaloacetate <=> L-Aspartate. L-Aspartate + 2-Oxoglutarate <=> Oxaloacetate + L-Glutamate (R00355, EC 2.6.1.1). Catalysed by aspartate aminotransferase: aspB.
- Anthraniloyl-CoA <=> 2-Methylquinolin-4-ol. Anthraniloyl-CoA + 2 Malonyl-CoA <=> 2-Methylquinolin-4-ol + 3 CO2 + 3 CoA (R12049, EC 2.3.1.-). Catalysed by acyl carrier protein: acpP1 (ALEK_0259), acpP2 (ALEK_0271), acpP3 (ALEK_0448).
- Indoleglycerol phosphate <=> Indole. Indoleglycerol phosphate <=> Indole + D-Glyceraldehyde 3-phosphate (R02340, EC 4.2.1.20). Catalysed by tryptophan synthase alpha chain: trpA; tryptophan synthase beta chain: trpB1, trpB2.
- Acetate <=> Acetyl-CoA. ATP + Acetate + CoA <=> AMP + Diphosphate + Acetyl-CoA (R00235, EC 6.2.1.1). Catalysed by acetyl-CoA synthetase: acs (ALEK_2262), ALEK_2813.
- 2-Aminomuconate semialdehyde <=> 2-Aminomuconate. 2-Aminomuconate semialdehyde + NAD+ + H2O <=> 2-Aminomuconate + H+ + NADH (R03889, EC 1.2.1.32). Catalysed by aminomuconate-semialdehyde/2-hydroxymuconate-6-semialdehyde dehydrogenase: dmpC.
- UDP-N-acetyl-alpha-D-glucosamine <=> UDP-2-acetamido-2,6-dideoxy-beta-L-arabino-hexos-4-ulose. UDP-N-acetyl-alpha-D-glucosamine <=> UDP-2-acetamido-2,6-dideoxy-beta-L-arabino-hexos-4-ulose + H2O (R09697, EC 4.2.1.115). Catalysed by UDP-N-acetylglucosamine 4,6-dehydratase: pseB (ALEK_3284).
- Maleic acid <=> Fumarate (R01087, EC 5.2.1.1). Catalysed by maleate isomerase: ALEK_0345.
- L-Threonine <=> 2-Oxobutanoate. L-Threonine <=> 2-Oxobutanoate + Ammonia (R00996, EC 4.3.1.19). Catalysed by threonine dehydratase: ilvA (ALEK_0466).
- S-Adenosyl-L-homocysteine <=> S-Ribosyl-L-homocysteine. S-Adenosyl-L-homocysteine + H2O <=> S-Ribosyl-L-homocysteine + Adenine (R00194, EC 3.2.2.9). Catalysed by adenosylhomocysteine/aminodeoxyfutalosine nucleosidase: pfs.
- S-Ribosyl-L-homocysteine <=> L-Homocysteine. S-Ribosyl-L-homocysteine <=> (S)-4,5-Dihydroxypentane-2,3-dione + L-Homocysteine (R01291, EC 4.4.1.21). Catalysed by S-ribosylhomocysteine lyase: luxS (ALEK_0204).
- 7,8-Dihydroneopterin 3'-triphosphate <=> 6-Pyruvoyltetrahydropterin. 7,8-Dihydroneopterin 3'-triphosphate <=> 6-Pyruvoyltetrahydropterin + Triphosphate (R04286, EC 4.2.3.12). Catalysed by 6-pyruvoyltetrahydropterin/6-carboxytetrahydropterin synthase: queD.
- N-Acetyl-D-mannosamine 6-phosphate <=> N-Acetylneuraminate 9-phosphate. N-Acetylneuraminate 9-phosphate + Orthophosphate <=> N-Acetyl-D-mannosamine 6-phosphate + Phosphoenolpyruvate + H2O (R04435, EC 2.5.1.56). Catalysed by N-acetylneuraminate synthase: ALEK_0978.
- 6-Amino-6-deoxyfutalosine <=> Futalosine. 6-Amino-6-deoxyfutalosine + H2O <=> Futalosine + Ammonia (R10695, EC 3.5.4.40). Catalysed by aminodeoxyfutalosine deaminase: ALEK_0747.
- Ammonia <=> L-Glutamine. ATP + L-Glutamate + Ammonia <=> ADP + Orthophosphate + L-Glutamine (R00253, EC 6.3.1.2). Catalysed by glutamine synthetase: glnA (ALEK_2938).
- (2R)-3-Sulfolactate <=> 3-Sulfopyruvate. (2R)-3-Sulfolactate + NAD+ <=> 3-Sulfopyruvate + NADH + H+ (R07136, EC 1.1.1.37). Catalysed by malate dehydrogenase: mdh.
- L-Arginine <=> L-Ornithine + Urea. L-Arginine + H2O <=> L-Ornithine + Urea (R00551, EC 3.5.3.1). Catalysed by arginase: arcA (ALEK_1698).
- Propanoyl-CoA <=> Propenoyl-CoA. Electron-transferring flavoprotein + Propanoyl-CoA <=> Reduced electron-transferring flavoprotein + Propenoyl-CoA (R04432, EC 1.3.8.1). Catalysed by butyryl-CoA dehydrogenase: ALEK_0063.
- O-Phospho-L-homoserine <=> L-Threonine. O-Phospho-L-homoserine + H2O <=> L-Threonine + Orthophosphate (R01466, EC 4.2.3.1). Catalysed by threonine synthase: thrC (ALEK_0460).
- 4'-Dephosphorylated 1-PEtN-KDO-lipid A <=> H. pylori KDO-lipid A. 4'-Dephosphorylated 1-PEtN-KDO-lipid A + H2O <=> H. pylori KDO-lipid A + (R)-3-(Tetradecanoyloxy)hexadecanoic acid (R12204, EC 3.1.1.-). Catalysed by lipid A 3-O-deacylase: ALEK_2440.
- L-Serine <=> Pyruvate. L-Serine <=> Pyruvate + Ammonia (R00220, EC 4.3.1.17, 4.3.1.19). Catalysed by L-serine dehydratase: sdaA (ALEK_0580); threonine dehydratase: ilvA.
- 8-Amino-7-(carboxyamino)nonanoate <=> Dethiobiotin. 8-Amino-7-(carboxyamino)nonanoate + ATP <=> Dethiobiotin + ADP + Orthophosphate (R12934, EC 6.3.3.3). Catalysed by dethiobiotin synthetase: bioD.
- L-Glutamate + L-Cysteine <=> gamma-L-Glutamyl-L-cysteine. ATP + L-Glutamate + L-Cysteine <=> ADP + Orthophosphate + gamma-L-Glutamyl-L-cysteine (R00894, EC 6.3.2.2). Catalysed by glutamate---cysteine ligase / carboxylate-amine ligase: ALEK_0198.
- UDP-2-acetamido-3-amino-2,3-dideoxy-alpha-D-glucuronate <=> UDP-2,3-diacetamido-2,3-dideoxy-alpha-D-glucuronate. Acetyl-CoA + UDP-2-acetamido-3-amino-2,3-dideoxy-alpha-D-glucuronate <=> CoA + UDP-2,3-diacetamido-2,3-dideoxy-alpha-D-glucuronate (R10100, EC 2.3.1.201). Catalysed by UDP-2-acetamido-3-amino-2,3-dideoxy-glucuronate N-acetyltransferase: ALEK_2538.
- Decaprenol phosphate + UDP-N-acetyl-D-glucosamine <=> GlcNAc-pyrophosphoryldecaprenol. UDP-N-acetyl-D-glucosamine + Decaprenol phosphate <=> UMP + GlcNAc-pyrophosphoryldecaprenol (R12075, EC 2.7.8.35). Catalysed by UDP-GlcNAc:undecaprenyl-phosphate/decaprenyl-phosphate GlcNAc-1-phosphate transferase: ALEK_1006.
- 1D-myo-Inositol 3-phosphate <=> myo-Inositol. 1D-myo-Inositol 3-phosphate + H2O <=> myo-Inositol + Orthophosphate (R01187, EC 3.1.3.25). Catalysed by myo-inositol-1(or 4)-monophosphatase: suhB (ALEK_0708), ALEK_2548.
- (S)-Malate <=> Pyruvate + CO2. (S)-Malate + NADP+ <=> Pyruvate + CO2 + NADPH + H+ (R00216, EC 1.1.1.40). Catalysed by malate dehydrogenase (oxaloacetate-decarboxylating)(NADP+): maeA (ALEK_1959).
- UDP-alpha-D-galactose <=> UDP-glucose. UDP-glucose <=> UDP-alpha-D-galactose (R00291, EC 5.1.3.2). Catalysed by UDP-glucose 4-epimerase: ALEK_1011.
- 1-Acyl-sn-glycerol 3-phosphate <=> Phosphatidate. Phosphatidate + CoA <=> 1-Acyl-sn-glycerol 3-phosphate + Acyl-CoA (R02241, EC 2.3.1.51). Catalysed by 1-acyl-sn-glycerol-3-phosphate acyltransferase: plsC (ALEK_0316), ALEK_1384.
- (S)-1-Pyrroline-5-carboxylate <=> L-Proline. L-Proline + NAD+ <=> (S)-1-Pyrroline-5-carboxylate + NADH + H+ (R01248, EC 1.5.1.2). Catalysed by pyrroline-5-carboxylate reductase: proC.
- 4-Amino-5-hydroxymethyl-2-methylpyrimidine diphosphate + 4-Methyl-5-(2-phosphooxyethyl)thiazole <=> Thiamin monophosphate. 4-Amino-5-hydroxymethyl-2-methylpyrimidine diphosphate + 4-Methyl-5-(2-phosphooxyethyl)thiazole <=> Diphosphate + Thiamin monophosphate (R03223, EC 2.5.1.3). Catalysed by thiamine-phosphate pyrophosphorylase: ALEK_0464, thiE.
- Prephenate <=> Phenylpyruvate. Prephenate <=> Phenylpyruvate + H2O + CO2 (R01373, EC 4.2.1.51). Catalysed by prephenate dehydratase: ALEK_0357; chorismate mutase / prephenate dehydratase: pheA.
- Phenylpyruvate <=> L-Phenylalanine. L-Phenylalanine + 2-Oxoglutarate <=> Phenylpyruvate + L-Glutamate (R00694, EC 2.6.1.1, 2.6.1.9). Catalysed by aspartate aminotransferase: aspB; histidinol-phosphate aminotransferase: hisC.
- Siroheme <=> 12,18-Didecarboxysiroheme. Siroheme <=> 12,18-Didecarboxysiroheme + 2 CO2 (R12000, EC 4.1.1.111). Catalysed by siroheme decarboxylase: ALEK_0523.
- L-Ornithine <=> D-Ornithine (R00672, EC 5.1.1.10). Catalysed by amino-acid racemase: ALEK_1671.
- L-Arogenate <=> L-Phenylalanine. L-Arogenate <=> L-Phenylalanine + H2O + CO2 (R00691, EC 4.2.1.51). Catalysed by prephenate dehydratase: ALEK_0357; chorismate mutase / prephenate dehydratase: pheA.
- D-Glucose 1-phosphate <=> D-Glucose 6-phosphate (R08639, EC 5.4.2.2). Catalysed by phosphoglucomutase: pgmA; phosphomannomutase / phosphoglucomutase: ALEK_0034, ALEK_1010.
- Thiosulfate <=> Tetrathionate. 2 Thiosulfate + 2 Ferricytochrome c <=> Tetrathionate + 2 Ferrocytochrome c (R00029, EC 1.8.2.2). Catalysed by thiosulfate dehydrogenase: ALEK_2438.
- Hexadecanoic acid <=> Palmitoyl-CoA. ATP + Hexadecanoic acid + CoA <=> AMP + Palmitoyl-CoA + Diphosphate (R01280, EC 6.2.1.3). Catalysed by long-chain-fatty-acid---CoA ligase: fadD (ALEK_1465).
- Ubiquinone + NADH + H+ => Ubiquinol + NAD+. Ubiquinone + NADH + H+ + 4 H+ <=> Ubiquinol + NAD+ + 4 H+ (R11945, EC 7.1.1.2). Catalysed by NADH-quinone oxidoreductase subunit A: nuoA (ALEK_2965), nuoA2 (ALEK_3310); NADH-quinone oxidoreductase subunit B: nuoB (ALEK_2966), nuoB2 (ALEK_3309); NADH-quinone oxidoreductase subunit C: nuoC2 (ALEK_3308); NADH-quinone oxidoreductase subunit D: nuoD2 (ALEK_3307); NADH-quinone oxidoreductase subunit E: nuoE (ALEK_2968), ALEK_3306; NADH-quinone oxidoreductase subunit F: nuoF (ALEK_2969), ALEK_3305; NADH-quinone oxidoreductase subunit G: nuoG (ALEK_2971), nuoG2 (ALEK_3304); NADH-quinone oxidoreductase subunit H: nuoH (ALEK_2972), nuoH2 (ALEK_3303); NADH-quinone oxidoreductase subunit I: nuoI (ALEK_2973), nuoI2 (ALEK_3302); NADH-quinone oxidoreductase subunit J: nuoJ (ALEK_2974), nuoJ2 (ALEK_3301); NADH-quinone oxidoreductase subunit K: nuoK (ALEK_2975), nuoK2 (ALEK_3300); NADH-quinone oxidoreductase subunit L: nuoL (ALEK_2976), nuoL2 (ALEK_3299); NADH-quinone oxidoreductase subunit M: nuoM (ALEK_2977), nuoM2 (ALEK_3298); NADH-quinone oxidoreductase subunit N: nuoN (ALEK_2978), nuoN2 (ALEK_3297); NADH-quinone oxidoreductase subunit C/D: nuoCD (ALEK_2967).
- D-Ribose 5-phosphate <=> 5-Phospho-alpha-D-ribose 1-diphosphate. ATP + D-Ribose 5-phosphate <=> AMP + 5-Phospho-alpha-D-ribose 1-diphosphate (R01049, EC 2.7.6.1). Catalysed by ribose-phosphate pyrophosphokinase: prs (ALEK_0741).
- Thiosulfate <=> Sulfate. Thiosulfate + 5 H2O + 8 Ferricytochrome c <=> 2 Sulfate + 8 Ferrocytochrome c + 10 H+ (R10151). Catalysed by L-cysteine S-thiosulfotransferase: ALEK_2887; L-cysteine S-thiosulfotransferase: soxX (ALEK_2890); S-sulfosulfanyl-L-cysteine sulfohydrolase: soxB (ALEK_2884); sulfane dehydrogenase subunit SoxC: soxC (ALEK_2892); sulfur-oxidizing protein SoxY: soxY (ALEK_2889); sulfur-oxidizing protein SoxZ: soxZ (ALEK_2888); S-disulfanyl-L-cysteine oxidoreductase SoxD: soxD (ALEK_2891).
- Hydrogen sulfide <=> Sulfur. Hydrogen sulfide + 2 Ferricytochrome c <=> Sulfur + 2 Ferrocytochrome c + 2 H+ (R09499, EC 1.8.2.3). Catalysed by cytochrome subunit of sulfide dehydrogenase: ALEK_0043.
- Malonyl-[acyl-carrier protein] + Hexadecanoyl-[acp] <=> 3-Oxostearoyl-[acp]. Hexadecanoyl-[acp] + Malonyl-[acyl-carrier protein] <=> 3-Oxostearoyl-[acp] + Acyl-carrier protein + CO2 (R07762, EC 2.3.1.179, 2.3.1.41). Catalysed by 3-oxoacyl-[acyl-carrier-protein] synthase I: ALEK_0258, ALEK_0272; 3-oxoacyl-[acyl-carrier-protein] synthase II: fabF.
- 3-Oxostearoyl-[acp] <=> (3R)-3-Hydroxyoctadecanoyl-[acyl-carrier protein]. 3-Oxostearoyl-[acp] + NADPH + H+ <=> (3R)-3-Hydroxyoctadecanoyl-[acyl-carrier protein] + NADP+ (R07763, EC 1.1.1.100). Catalysed by 3-oxoacyl-[acyl-carrier protein] reductase: ALEK_0266, fabG.
- (3R)-3-Hydroxyoctadecanoyl-[acyl-carrier protein] <=> (2E)-Octadecenoyl-[acp]. (3R)-3-Hydroxyoctadecanoyl-[acyl-carrier protein] <=> (2E)-Octadecenoyl-[acp] + H2O (R07764, EC 2.3.1.-, 4.2.1.-). Catalysed by 3-hydroxyacyl-[acyl-carrier-protein] dehydratase: ALEK_0270, fabZ.
- (2E)-Octadecenoyl-[acp] <=> Octadecanoyl-[acyl-carrier protein]. (2E)-Octadecenoyl-[acp] + NADH + H+ <=> Octadecanoyl-[acyl-carrier protein] + NAD+ (R07765, EC 1.3.1.9). Catalysed by enoyl-[acyl-carrier protein] reductase I: fabI.
- CoA <=> Acyl-carrier protein. CoA + Apo-[acyl-carrier protein] <=> Adenosine 3',5'-bisphosphate + Acyl-carrier protein (R01625, EC 2.7.8.7). Catalysed by holo-[acyl-carrier protein] synthase: acpS (ALEK_3132).
- Acyl-carrier protein <=> Pantetheine 4'-phosphate. Acyl-carrier protein + H2O <=> Pantetheine 4'-phosphate + Apo-[acyl-carrier protein] (R01623, EC 3.1.4.14). Catalysed by acyl carrier protein phosphodiesterase: ALEK_1931.
- Butanoyl-CoA <=> Acetoacetyl-CoA. Butanoyl-CoA + Acetoacetate <=> Butanoic acid + Acetoacetyl-CoA (R01365, EC 2.8.3.9). Catalysed by acetate CoA/acetoacetate CoA-transferase alpha subunit: ALEK_0071; acetate CoA/acetoacetate CoA-transferase beta subunit: ALEK_0072.
- Acetoacetyl-CoA <=> Acetoacetate. Acetoacetyl-CoA + Acetate <=> Acetoacetate + Acetyl-CoA (R01359, EC 2.8.3.8). Catalysed by acetate CoA/acetoacetate CoA-transferase alpha subunit: ALEK_0071; acetate CoA/acetoacetate CoA-transferase beta subunit: ALEK_0072.
- Acetoacetyl-CoA <=> (S)-3-Hydroxybutanoyl-CoA. (S)-3-Hydroxybutanoyl-CoA + NADP+ <=> Acetoacetyl-CoA + NADPH + H+ (R01976, EC 1.1.1.157). Catalysed by 3-hydroxybutyryl-CoA dehydrogenase: ALEK_0068.
- (S)-3-Hydroxybutanoyl-CoA <=> (R)-3-Hydroxybutanoyl-CoA (R03276, EC 5.1.2.3). Catalysed by 3-hydroxyacyl-CoA dehydrogenase / enoyl-CoA hydratase / 3-hydroxybutyryl-CoA epimerase: fadJ.
- Propanoyl-CoA <=> Propanoyl phosphate. Propanoyl-CoA + Orthophosphate <=> Propanoyl phosphate + CoA (R00921, EC 2.3.1.8). Catalysed by phosphate acetyltransferase: pta.
- Propanoyl-CoA <=> 2-Methylacetoacetyl-CoA. Propanoyl-CoA + Acetyl-CoA <=> CoA + 2-Methylacetoacetyl-CoA (R00927, EC 2.3.1.16). Catalysed by acetyl-CoA acyltransferase: fadI.
- Fumarate <=> L-Aspartate. L-Aspartate <=> Fumarate + Ammonia (R00490, EC 4.3.1.1). Catalysed by aspartate ammonia-lyase: aspA1 (ALEK_1168), aspA2 (ALEK_1449), aspA3 (ALEK_1960).
- L-Glutamate <=> L-Glutamine. L-Glutamine + H2O <=> L-Glutamate + Ammonia (R00256, EC 3.5.1.2, 6.3.5.5). Catalysed by glutaminase: glsA (ALEK_3427); carbamoyl-phosphate synthase large subunit: carB; carbamoyl-phosphate synthase small subunit: carA; phosphoribosylformylglycinamidine synthase subunit PurQ / glutaminase: purQ.
- 2-Oxoglutaramate <=> 2-Oxoglutarate. 2-Oxoglutaramate + H2O <=> 2-Oxoglutarate + Ammonia (R00269, EC 3.5.1.3). Catalysed by omega-amidase: ALEK_0033.
- L-Glutamate <=> D-Glutamate (R00260, EC 5.1.1.3). Catalysed by glutamate racemase: murI (ALEK_3033).
- 2-Oxoglutarate <=> L-Glutamate. 2 L-Glutamate + NADP+ <=> L-Glutamine + 2-Oxoglutarate + NADPH + H+ (R00114, EC 1.4.1.13). Catalysed by glutamate synthase (NADPH) large chain: gltB; glutamate synthase (NADPH) small chain: ALEK_0027, gltD.
- L-Glutamate <=> (S)-1-Pyrroline-5-carboxylate. (S)-1-Pyrroline-5-carboxylate + NAD+ + 2 H2O <=> L-Glutamate + NADH + H+ (R00707, EC 1.2.1.88). Catalysed by RHH-type transcriptional regulator, proline utilization regulon repressor / proline dehydrogenase / delta 1-pyrroline-5-carboxylate dehydrogenase: putA.
- 2-Oxoglutarate <=> L-Glutamate. L-Glutamate + NAD+ + H2O <=> 2-Oxoglutarate + Ammonia + NADH + H+ (R00243, EC 1.4.1.2). Catalysed by glutamate dehydrogenase: gdh2 (ALEK_1180).
- (4R)-4-Hydroxy-2-oxoglutarate <=> L-erythro-4-Hydroxyglutamate. L-erythro-4-Hydroxyglutamate + 2-Oxoglutarate <=> (4R)-4-Hydroxy-2-oxoglutarate + L-Glutamate (R05052, EC 2.6.1.1). Catalysed by aspartate aminotransferase: aspB.
- L-erythro-4-Hydroxyglutamate <=> L-1-Pyrroline-3-hydroxy-5-carboxylate. L-1-Pyrroline-3-hydroxy-5-carboxylate + NAD+ + 2 H2O <=> L-erythro-4-Hydroxyglutamate + NADH + H+ (R04444, EC 1.2.1.88). Catalysed by RHH-type transcriptional regulator, proline utilization regulon repressor / proline dehydrogenase / delta 1-pyrroline-5-carboxylate dehydrogenase: putA.
- L-erythro-4-Hydroxyglutamate <=> L-1-Pyrroline-3-hydroxy-5-carboxylate. L-1-Pyrroline-3-hydroxy-5-carboxylate + NADP+ + 2 H2O <=> L-erythro-4-Hydroxyglutamate + NADPH + H+ (R04445, EC 1.2.1.88). Catalysed by RHH-type transcriptional regulator, proline utilization regulon repressor / proline dehydrogenase / delta 1-pyrroline-5-carboxylate dehydrogenase: putA.
- L-erythro-4-Hydroxyglutamate <=> L-4-Hydroxyglutamate semialdehyde. L-erythro-4-Hydroxyglutamate + NADH + H+ <=> L-4-Hydroxyglutamate semialdehyde + NAD+ + H2O (R05051, EC 1.2.1.88). Catalysed by RHH-type transcriptional regulator, proline utilization regulon repressor / proline dehydrogenase / delta 1-pyrroline-5-carboxylate dehydrogenase: putA.
- (4R)-4-Hydroxy-2-oxoglutarate <=> L-erythro-4-Hydroxyglutamate. D-Aspartate + (4R)-4-Hydroxy-2-oxoglutarate <=> Oxaloacetate + L-erythro-4-Hydroxyglutamate (R05053, EC 2.6.1.21). Catalysed by D-alanine transaminase: ALEK_2074.
- Glyoxylate <=> Glycolate. Glycolate + Acceptor <=> Glyoxylate + Reduced acceptor (R00476, EC 1.1.99.14). Catalysed by glycolate dehydrogenase FAD-linked subunit: ALEK_2645; glycolate dehydrogenase iron-sulfur subunit: ALEK_1801.
- Glycine <=> L-Threonine. L-Threonine <=> Glycine + Acetaldehyde (R00751, EC 4.1.2.48). Catalysed by threonine aldolase: ALEK_0352.
- Ammonia <=> Hydroxylamine. Ammonia + NAD+ + H2O <=> Hydroxylamine + NADH + H+ (R00143, EC 1.7.99.1). Catalysed by nitrite reductase (NO-forming) / hydroxylamine reductase: ALEK_0533.
